A KEGG organism pathway
Organism: Leisingera sp. M523 (Prokaryotes > Bacteria > Alphaproteobacteria > Leisingera)
Genes are placed on KEGG's reference pathway by orthology. The organism may not use every step.

Reactions
  2-Bromomaleylacetate => 2-Maleylacetate. 2-Bromomaleylacetate + NADH + H+ <=> 2-Maleylacetate + NAD+ + Bromide (R07781, EC 1.3.1.32). Catalysed by maleylacetate reductase: K3557_02020.
  Bromoxynil => 3,5-Dibromo-4-hydroxybenzamide. Bromoxynil + H2O <=> 3,5-Dibromo-4-hydroxybenzamide (R07780, EC 4.2.1.84). Catalysed by nitrile hydratase subunit alpha: nthA (K3557_04730); nitrile hydratase subunit beta: nthB (K3557_04735).
  3-Fluoro-cis,cis-muconate <=> 4-Fluoromuconolactone (R08116, EC 5.5.1.1). Catalysed by muconate cycloisomerase: K3557_12850.

Name of this pathway: Fluorobenzoate degradation - Leisingera sp. M523
KEGG pathway leim00364
Class: Metabolism > Xenobiotics biodegradation and metabolism
